blankName (saracardoso/Metabolic_Models): Glycerophospholipid metabolism
Organism: Homo sapiens
94 reactions and 109 genes.

reaction | equation | compartment | EC | gene rule | PMID
MAR00448 | ATP + glycerol → ADP + H+ + sn-glycerol-3-phosphate | mitochondria | 2.7.1.30 | GK5 or GK2 or GK or GK3 | 6316940 Closed in the default model.
MAR00579 | sn-glycerol-3-phosphate + acyl-CoA pool → CoA + 1-acylglycerol-3P pool | mitochondria | 2.3.1.15 | GPAM or GPAT3 or GPAT4 or GPAT2 | 12573444, 17170135, 17389595
MAR00580 | 1-acylglycerol-3P pool + acyl-CoA pool → CoA + phosphatidate-CL pool | mitochondria | 2.3.1.51 | ABHD5 or AGPAT4 or MBOAT2 or AGPAT5 or AGPAT3 or AGPAT2 or MBOAT1 or LCLAT1 or AGPAT1 | 16620771
MAR00581 | CTP + H+ + phosphatidate-CL pool → CDP-diacylglycerol-CL pool + PPi | mitochondria | 2.7.7.41 | CDS2 or CDS1 | 1330695, 9115637
MAR00582 | CDP-diacylglycerol-CL pool + sn-glycerol-3-phosphate → CMP + H+ + PGP-CL pool | mitochondria | 2.7.8.5 | PGS1 | 10799718, 12531542, 566612
MAR00584 | H2O + PGP-CL pool → PG-CL pool + Pi | mitochondria | 3.1.3.27 | - | 10799718, 12531542, 566612 Closed in the default model.
MAR00586 | CDP-diacylglycerol-CL pool + PG-CL pool → CL pool + CMP + H+ | mitochondria | 2.7.8.- | CRLS1 | 10799718, 12531542, 1550861, 566612, 7833797 Closed in the default model.
MAR00481 | DHAP + H+ + NADH → NAD+ + sn-glycerol-3-phosphate | peroxisome | 1.1.1.8 | GPD1L or GPD1 | 17045662, 7772607 Closed in the default model.
MAR00589 | 1-acylglycerol-3P pool + acyl-CoA pool → CoA + phosphatidate-LD-PC pool | cytosol | 2.3.1.51 | ABHD5 or AGPAT4 or MBOAT2 or AGPAT5 or AGPAT3 or AGPAT2 or MBOAT1 or LCLAT1 or AGPAT1 | 16620771
MAR00597 | H2O + phosphatidate-LD-PC pool → 1,2-diacylglycerol-LD-PC pool + Pi | cytosol | 3.1.3.4 | PLPP1 or LPIN2 or PLPPR2 or PLPPR4 or PLPPR3 or LPIN3 or LPIN1 or PLPP2 or PLPP5 or PLPP3 or PLPP4 | 8403799, 9370313
MAR00625 | 1,2-diacylglycerol-LD-PC pool + CDP-choline → CMP + H+ + PC-LD pool | cytosol | 2.7.8.2 | CHPT1 or CEPT1 | 3029085, 6295501 Closed in the default model.
MAR00623 | PC-LD pool + serine → choline + PS-LD pool | cytosol | 2.7.8.29 | PTDSS1 | 10718344, 10600531
MAR00636 | ATP + choline → ADP + H+ + phosphocholine | cytosol | 2.7.1.32 | CHKB or CHKA | 11964179, 1618328, 199433, 9370318 Closed in the default model.
MAR00638 | CTP + H+ + phosphocholine → CDP-choline + PPi | cytosol | 2.7.7.15 | PCYT1B or PCYT1A | 10480912, 2557076, 8385107, 9593753
MAR00468 | 1,2-diacylglycerol-bile-PC pool + CDP-choline → bile-PC pool + CMP + H+ | cytosol | 2.7.8.2 | CHPT1 or CEPT1 | 3029085, 6295501 Closed in the default model.
MAR08424 | H2O + phosphocholine → choline + Pi | cytosol | 3.1.3.75 | PHOSPHO1 | - Closed in the default model.
MAR00640 | acetyl-CoA + choline → acetylcholine + CoA | cytosol | 2.3.1.6 | CHAT | - Closed in the default model.
MAR00641 | acetylcholine + H2O → acetate + choline + H+ | cytosol | 3.1.1.7, 3.1.1.8 | ACHE or BCHE | - Closed in the default model.
MAR00627 | H+ + PS-LD pool → CO2 + PE-LD pool | cytosol | 4.1.1.65 | PISD | -
MAR00622 | PE-LD pool + serine → ethanolamine + PS-LD pool | cytosol | 2.7.8.29 | PTDSS2 | 15052332 Closed in the default model.
MAR00647 | ethanolamine → acetaldehyde + H+ + NH3 | cytosol | 4.3.1.7 | - | - Closed in the default model.
MAR00648 | ATP + ethanolamine → ADP + ethanolamine-phosphate + H+ | cytosol | 2.7.1.82 | CHKB or CHKA or ETNK1 or ETNK2 | 216713, 9370318 Closed in the default model.
MAR00649 | ethanolamine-phosphate + H2O → ethanolamine + Pi | cytosol | 3.1.3.75 | PHOSPHO1 | 14983068 Closed in the default model.
MAR00651 | CTP + ethanolamine-phosphate + H+ → CDP-ethanolamine + PPi | cytosol | 2.7.7.14 | PCYT2 | 8385107
MAR00614 | 1,2-diacylglycerol-LD-PE pool + CDP-ethanolamine → CMP + H+ + PE-LD pool | cytosol | 2.7.8.1 | CEPT1 or SELENOI | 17132865
MAR00642 | H2O + PE-LD pool → ethanolamine + H+ + phosphatidate-LD-PE pool | cytosol | 3.1.4.4 | PLD1 or PLD3 or PLD2 or PLD4 | 1869526 Closed in the default model.
MAR00598 | H2O + phosphatidate-LD-PE pool → 1,2-diacylglycerol-LD-PE pool + Pi | cytosol | 3.1.3.4 | PLPP1 or LPIN2 or PLPPR2 or PLPPR4 or PLPPR3 or LPIN3 or LPIN1 or PLPP2 or PLPP5 or PLPP3 or PLPP4 | 8403799, 9370313
MAR00643 | H2O + PE-LD pool → 1-acyl-PE pool + H+ + fatty acid pool | cytosol | 3.1.1.4 | PLA2G10 or PLA2G3 or PLA2G4C or PLA2G4A or PLA2G2D or PLA2G12A or PLA2G5 or PLA2G12B or PLA2G2F or PLA2G4D or PLB1 or PLA2G4F or JMJD7-PLA2G4B or PLA2G1B or PLAAT3 or PLA2G6 or PLA2G2C or PLA2G4E or PLA2G2A or PLA2G2E or PLA2G4B | -
MAR00644 | 1-acyl-PE pool + acyl-CoA pool → CoA + PE-LD pool | cytosol | 2.3.1.23 | LPCAT2 or LPCAT3 or LPCAT1 or LPCAT4 | - Closed in the default model.
MAR00653 | PE-LD pool + SAM → H+ + PE-NME-LD pool + SAH | cytosol | 2.1.1.17 | PEMT | - Closed in the default model.
MAR00654 | PE-NME-LD pool + SAM → H+ + PPE-NME2-LD pool + SAH | cytosol | 2.1.1.17 | PEMT | 12431977 Closed in the default model.
MAR00657 | PPE-NME2-LD pool + SAM → H+ + PC-LD pool + SAH | cytosol | 2.1.1.17 | PEMT | 12431977 Closed in the default model.
MAR00629 | H2O + PC-LD pool → choline + H+ + phosphatidate-LD-PC pool | cytosol | 3.1.4.4 | PLD1 or PLD3 or PLD2 or PLD4 or PLD6 | 10425394, 10818442, 1869526 Closed in the default model.
MAR00630 | H2O + PC-LD pool → 2-lysolecithin pool + H+ + fatty acid pool | cytosol | 3.1.1.4 | PLA2G10 or PLA2G3 or PLA2G4C or PLA2G4A or PLA2G2D or PLA2G12A or PLA2G5 or PLA2G12B or PLA2G2F or PLA2G4D or PLB1 or PLA2G4F or JMJD7-PLA2G4B or PLA2G1B or PLAAT3 or PLA2G6 or PLA2G2C or PLA2G4E or PLA2G2A or PLA2G2E or PLA2G4B | 11275266, 14744027, 7356635 Closed in the default model.
MAR00632 | 2-lysolecithin pool + acyl-CoA pool → CoA + PC-LD pool | cytosol | 2.3.1.23 | LPCAT2 or LPCAT3 or LPCAT1 or LPCAT4 | -
MAR00634 | cholesterol + PC-LD pool → 2-lysolecithin pool + cholesterol-ester pool | cytosol | 2.3.1.43 | LCAT | 4335615, 4340992, 9829992 Closed in the default model.
MAR00633 | 2-lysolecithin pool + H2O → H+ + sn-glycerol-3-PC + fatty acid pool | cytosol | 3.1.1.5 | LYPLA2 or PNPLA6 or PLA2G15 or LGALS13 or CLC or PLA2G4A or LYPLA1 or PNPLA7 or PNPLA8 or PLB1 or ASPG or CLCF1 | - Closed in the default model.
MAR00635 | H2O + sn-glycerol-3-PC → choline + H+ + sn-glycerol-3-phosphate | cytosol | 3.1.4.2 | GPCPD1 | -
MAR00483 | sn-glycerol-3-phosphate [cytosol] + ubiquinone [mitochondria] → DHAP [cytosol] + ubiquinol [mitochondria] | several | 1.1.5.3 | GPD2 | 11955283, 2115809, 2923620, 3338458, 340460, 8401296, 8549872, 8579375, 9171333, 9244403, 9559543 Closed in the default model.
MAR00478 | DHAP + H+ + NADPH → NADP+ + sn-glycerol-3-phosphate | cytosol | 1.1.1.94 | GPD1 | 16460752 Closed in the default model.
MAR00482 | FAD + sn-glycerol-3-phosphate → DHAP + FADH2 | cytosol | 1.1.5.3 | GPD2 | -
MAR00479 | DHAP + H+ + NADH → NAD+ + sn-glycerol-3-phosphate | cytosol | 1.1.1.8 | GPD1L or GPD1 | 17045662, 7772607 Closed in the default model.
Phosphatidyl-CMP: Glycerophosphate Phosphatidyltransferase | sn-glycerol-3-phosphate + CDP-diacylglycerol-CL pool → CMP + H+ + PGP-CL pool | cytosol | 2.7.8.11 | PGS1 | 10799718 Closed in the default model.
Phosphatidylglycerol Phosphate Phosphatase (Homo Sapiens) | H2O + PGP-CL pool → Pi + PG-CL pool | cytosol | 3.1.3.27 | PTPMT1 | 10799718
Cardiolipin Synthase (Homo Sapiens) | PG-CL pool + CDP-diacylglycerol-CL pool → CL pool + CMP + H+ | cytosol | 2.3.1.21 | CRLS1 | 10799718
MAR09805 | H2O + sn-glycerol-3-PC → glycerol + H+ + phosphocholine | cytosol | 3.1.4.38 | ENPP6 | - Closed in the default model.
MAR00450 | ATP + glycerol → ADP + H+ + sn-glycerol-3-phosphate | cytosol | 2.7.1.30 | GK5 or GK2 or GK or GK3 | 15845384, 6316940 Closed in the default model.
Glycerophosphocholine Phosphodiesterase | H2O + sn-glycerol-3-PC → choline + H+ + Glycerol 2-Phosphate | cytosol | 3.1.4.2 | GPCPD1 | 182119, 3829393
MAR07597 | alkyl-glycerone-3-phosphate + 2 H+ + NADPH + fatty acid pool → 2-acyl-1-alkyl-sn-glycero-3-phosphate + H2O + NADP+ | cytosol | - | - | - Closed in the default model.
MAR00645 | 1-acyl-PE pool + H2O → H+ + sn-glycerol-3-PE + fatty acid pool | cytosol | 3.1.1.5 | LYPLA2 or PNPLA6 or PLA2G15 or LGALS13 or CLC or PLA2G4A or LYPLA1 or PNPLA7 or PNPLA8 or PLB1 or ASPG or CLCF1 | -
MAR00646 | H2O + sn-glycerol-3-PE → ethanolamine + H+ + sn-glycerol-3-phosphate | cytosol | 3.1.4.2 | GPCPD1 | -
MAR00615 | 1,2-diacylglycerol-LD-PS pool + CDP-ethanolamine → CMP + H+ + PE-PS-LD pool | cytosol | 2.7.8.1 | CEPT1 or SELENOI | 17132865
MAR00616 | CO2 + PE-PS-LD pool → H+ + PS-LD pool | cytosol | 4.1.1.65 | PISD | 15052332, 6859873, 9211308
MAR00660 | H2O + PS-LD pool → H+ + phosphatidate-LD-PS pool + serine | cytosol | 3.1.4.4 | PLD1 or PLD3 or PLD2 or PLD4 | 11182251 Closed in the default model.
MAR00599 | H2O + phosphatidate-LD-PS pool → 1,2-diacylglycerol-LD-PS pool + Pi | cytosol | 3.1.3.4 | PLPP1 or LPIN2 or PLPPR2 or PLPPR4 or PLPPR3 or LPIN3 or LPIN1 or PLPP2 or PLPP5 or PLPP3 or PLPP4 | 8403799, 9370313
MAR04627 | ethanolamine-phosphate + SAM → H+ + N-methylethanolamine-phosphate + SAH | cytosol | 2.1.1.103 | CYP27A1 | 2403362 Closed in the default model.
MAR04838 | N-methylethanolamine-phosphate + SAM → 2 H+ + phosphodimethylethanolamine + SAH | cytosol | 2.1.1.103 | CYP27A1 | 2403362 Closed in the default model.
MAR04839 | phosphodimethylethanolamine + SAM → phosphocholine + SAH | cytosol | 2.1.1.103 | CYP27A1 | 2403362 Closed in the default model.
MAR00590 | 1-acylglycerol-3P pool + acyl-CoA pool → CoA + phosphatidate-LD-PE pool | cytosol | 2.3.1.51 | ABHD5 or AGPAT4 or MBOAT2 or AGPAT5 or AGPAT3 or AGPAT2 or MBOAT1 or LCLAT1 or AGPAT1 | 16620771 Closed in the default model.
MAR00591 | 1-acylglycerol-3P pool + acyl-CoA pool → CoA + phosphatidate-LD-PS pool | cytosol | 2.3.1.51 | ABHD5 or AGPAT4 or MBOAT2 or AGPAT5 or AGPAT3 or AGPAT2 or MBOAT1 or LCLAT1 or AGPAT1 | 16620771
MAR00592 | 1-acylglycerol-3P pool + acyl-CoA pool → CoA + phosphatidate-LD-PI pool | cytosol | 2.3.1.51 | ABHD5 or AGPAT4 or MBOAT2 or AGPAT5 or AGPAT3 or AGPAT2 or MBOAT1 or LCLAT1 or AGPAT1 | 16620771 Closed in the default model.
MAR00600 | H2O + phosphatidate-LD-PI pool → 1,2-diacylglycerol-LD-PI pool + Pi | cytosol | 3.1.3.4 | PLPP1 or LPIN2 or PLPPR2 or PLPPR4 or PLPPR3 or LPIN3 or LPIN1 or PLPP2 or PLPP5 or PLPP3 or PLPP4 | 8403799, 9370313 Closed in the default model.
Phosphatidate Cytidylyltransferase | CTP + H+ + phosphatidate-LD-PI pool → CDP-diacylglycerol-LD-PI pool + PPi | cytosol | 2.7.7.41 | CDS2 or CDS1 | - Closed in the default model.
MAR00607 | CDP-diacylglycerol-LD-PI pool + PPi → CTP + H+ + phosphatidate-LD-PI pool | cytosol | 2.7.7.41 | CDS2 or CDS1 | 1330695, 9370329 Closed in the default model.
MAR00610 | CDP-diacylglycerol-LD-PI pool + inositol → CMP + H+ + PI pool | cytosol | 2.7.8.11 | CDIPT | 9370331 Closed in the default model.
MAR00593 | 1-acylglycerol-3P pool + acyl-CoA pool → CoA + phosphatidate-LD-SM pool | cytosol | 2.3.1.51 | ABHD5 or AGPAT4 or MBOAT2 or AGPAT5 or AGPAT3 or AGPAT2 or MBOAT1 or LCLAT1 or AGPAT1 | 16620771
MAR00601 | H2O + phosphatidate-LD-SM pool → 1,2-diacylglycerol-LD-SM pool + Pi | cytosol | 3.1.3.4 | PLPP1 or LPIN2 or PLPPR2 or PLPPR4 or PLPPR3 or LPIN3 or LPIN1 or PLPP2 or PLPP5 or PLPP3 or PLPP4 | 8403799, 9370313
MAR00594 | 1-acylglycerol-3P-bile-PC pool + acyl-CoA-bile-PC pool → CoA + phosphatidate-bile-PC pool | cytosol | 2.3.1.51 | ABHD5 or AGPAT4 or MBOAT2 or AGPAT5 or AGPAT3 or AGPAT2 or MBOAT1 or LCLAT1 or AGPAT1 | 16620771 Closed in the default model.
MAR00602 | H2O + phosphatidate-bile-PC pool → 1,2-diacylglycerol-bile-PC pool + Pi | cytosol | 3.1.3.4 | PLPP1 or LPIN2 or PLPPR2 or PLPPR4 or PLPPR3 or LPIN3 or LPIN1 or PLPP2 or PLPP5 or PLPP3 or PLPP4 | 15258914, 17463059 Closed in the default model.
MAR00613 | CDP-diacylglycerol-LD-PI pool + inositol → CMP + H+ + PI pool | endoplasmic reticulum | 2.7.8.11 | CDIPT | 9370331 Closed in the default model.
MAR07591 | NADP+ + 1-acylglycerol-3P pool ⇌ acylglycerone-phosphate + H+ + NADPH | cytosol | 1.1.1.2 | AKR1A1 | 7669785
MAR07594 | acylglycerone-phosphate + Hydroxy Alkyl Chain → alkyl-glycerone-3-phosphate + H+ + fatty acid pool | peroxisome | 2.5.1.26 | AGPS | -
MAR07612 | 2-acetyl-1-alkyl-sn-glycero-3-phosphocholine + H2O → 1-organyl-2-lyso-sn-glycero-3-phosphocholine + acetate + H+ | extracellular | 3.1.1.47 | PLA2G7 | - Closed in the default model.
MAR07755 | ATP + glycerone → ADP + DHAP + H+ | extracellular | 2.7.1.29 | TKFC | -
MAR08362 | acetylcholine + CoA → acetyl-CoA + choline | nucleus | 2.3.1.6 | CHAT | - Closed in the default model.
MAR08421 | acetylcholine + H2O → acetate + choline + H+ | extracellular | 3.1.1.7, 3.1.1.8 | ACHE or BCHE | - Closed in the default model.
MAR08519 | 2-acetyl-1-alkyl-sn-glycero-3-phosphocholine + H2O → 1-alkyl-2-lysoglycerol-3-phosphocholine + acetate + H+ | extracellular | 3.1.1.47 | PLA2G7 | - Closed in the default model.
MAR08522 | 1-radyl-2-acyl-sn-glycero-3-phosphocholine + H2O → 1-alkyl-2-lysoglycerol-3-phosphocholine + H+ + fatty acid pool | cytosol | - | - | - Closed in the default model.
MAR08521 | 1-alkyl-2-lysoglycerol-3-phosphocholine + acetyl-CoA → 2-acetyl-1-alkyl-sn-glycero-3-phosphocholine + CoA | cytosol | - | LPCAT2 or LPCAT1 or LPCAT4 | - Closed in the default model.
MAR07611 | 2-acetyl-1-alkyl-sn-glycero-3-phosphocholine + H2O → 1-organyl-2-lyso-sn-glycero-3-phosphocholine + acetate + H+ | cytosol | 3.1.1.47 | PAFAH1B1 or PAFAH1B3 or PAFAH2 or ASPG or PAFAH1B2 | - Closed in the default model.
MAR07613 | 1-organyl-2-lyso-sn-glycero-3-phosphocholine + acetyl-CoA → 2-acetyl-1-alkyl-sn-glycero-3-phosphocholine + CoA | cytosol | 2.3.1.67 | LPCAT2 or LPCAT1 | - Closed in the default model.
MAR08518 | 2-acetyl-1-alkyl-sn-glycero-3-phosphocholine + H2O → 1-alkyl-2-lysoglycerol-3-phosphocholine + acetate + H+ | cytosol | 3.1.1.47 | PAFAH1B1 or PAFAH1B3 or PAFAH2 or ASPG or PAFAH1B2 | - Closed in the default model.
RE3378C | 1-alkyl-2-lysoglycerol-3-phosphocholine + H2O → choline + H+ + 1-Alkyl-Sn-Glycerol 3-Phosphate | cytosol | 1.14.14.1 | - | - Closed in the default model.
RE3039C | acetyl-CoA + 1-Alkyl-Sn-Glycerol 3-Phosphate ⇌ CoA + 1-Alkyl-2-Acetyl-Sn-Glycerol 3-Phosphate | cytosol | - | - | -
Alkylacetylglycerophosphatase | H2O + 1-Alkyl-2-Acetyl-Sn-Glycerol 3-Phosphate ⇌ 1-alkyl-2-acetyl-sn-glycerol + Pi | cytosol | 3.1.3.59 | - | 8786821
MAR08523 | H2O + PC-LD pool → choline + H+ + phosphatidate-LD-PC pool | Golgi apparatus | 3.1.4.4 | PLD1 or PLD3 or PLD2 or PLD4 | - Closed in the default model.
Phosphatidate Cytidylyltransferase | CTP + H+ + phosphatidate-LD-PI pool → PPi + CDP-diacylglycerol-LD-PI pool | mitochondria | 2.7.7.41 | CDS2 or CDS1 | - Closed in the default model.
Diacylglycerol Phosphate Kinase (Homo Sapiens) | 1,2-diacylglycerol-LD-TAG pool + ATP → ADP + H+ + phosphatidate-LD-TAG pool | nucleus | 2.7.1.107 | DGKZ or DGKI | - Closed in the default model.
Phosphatidylethanolamine N-Methyltransferase | PE-LD pool + 3 SAM → 3 H+ + PC-LD pool + 3 SAH | endoplasmic reticulum | 2.1.1.17 | PEMT | 9989271 Closed in the default model.
MAR08525 | H2O + PC-LD pool → choline + H+ + phosphatidate-LD-PC pool | endoplasmic reticulum | 3.1.4.4 | PLD1 or PLD3 or PLD2 or PLD4 | - Closed in the default model.
Phosphatidylserine Decarboxylase | H+ + PS-LD pool → CO2 + PE-LD pool | mitochondria | 4.1.1.65 | PISD | 15052331, 9370338
Phosphatidylethanolamine N-Methyltransferase | PE-LD pool + 3 SAM → 3 H+ + 3 SAH + PC-LD pool | mitochondria | 2.1.1.17 | PEMT | 9989271 Closed in the default model.
Choline Phosphatase | H2O + PC-LD pool → choline + H+ + phosphatidate-LD-PC pool | mitochondria | 3.1.4.4 | PLD1 | 11481335, 8530346 Closed in the default model.
Alcohol Dehydrogenase (NADP+) | alkyl-glycerone-3-phosphate + H+ + NADPH → NADP+ + 1-Alkyl-Sn-Glycerol 3-Phosphate | cytosol | 1.1.1.2 | AKR1A1 | 3615425

Genes: GK5, GK2, GK, GK3, CHPT1, CEPT1, GPD1, GPD1L, GPD2, GPAM, GPAT3, GPAT4, GPAT2, ABHD5, AGPAT4, MBOAT2, AGPAT5, AGPAT3, AGPAT2, MBOAT1, LCLAT1, AGPAT1, CDS2, CDS1, PGS1, CRLS1, PLPP1, LPIN2, PLPPR2, PLPPR4, PLPPR3, LPIN3, LPIN1, PLPP2, PLPP5, PLPP3, PLPP4, CDIPT, SELENOI, PISD, PTDSS2, PTDSS1, PLD1, PLD3, PLD2, PLD4, PLD6, PLA2G10, PLA2G3, PLA2G4C, PLA2G4A, PLA2G2D, PLA2G12A, PLA2G5, PLA2G12B, PLA2G2F, PLA2G4D, PLB1, PLA2G4F, JMJD7-PLA2G4B, PLA2G1B, PLAAT3, PLA2G6, PLA2G2C, PLA2G4E, PLA2G2A, PLA2G2E, PLA2G4B, LPCAT2, LPCAT3, LPCAT1, LPCAT4, LYPLA2, PNPLA6, PLA2G15, LGALS13, CLC, LYPLA1, PNPLA7, PNPLA8, ASPG, CLCF1, LCAT, GPCPD1, CHKB, CHKA, PCYT1B, PCYT1A, CHAT, ACHE, BCHE, ETNK1, ETNK2, PHOSPHO1, PCYT2, PEMT, CYP27A1, AKR1A1, AGPS, PAFAH1B1, PAFAH1B3, PAFAH2, PAFAH1B2, PLA2G7, TKFC, ENPP6, DGKZ, DGKI, PTPMT1